Pathway: Lysine biosynthesis - Afipia carboxidovorans OM5 (Goettingen)
KEGG pathway ocg00300
Organism: Afipia carboxidovorans OM5 (Goettingen) (Prokaryotes > Bacteria > Alphaproteobacteria > Afipia)
Derived from the reference map by orthology, which does not show that the pathway is active here.
Class: Metabolism > Amino acid metabolism

Lysine biosynthesis, succinyl-DAP pathway, aspartate => lysine (module M00016, complete in this genome):
Step 1: L-Aspartate => 4-Phospho-L-aspartate. ATP + L-Aspartate <=> ADP + 4-Phospho-L-aspartate (R00480, EC 2.7.2.4). Catalysed by aspartate kinase: OCA5_c04150.
Step 2: 4-Phospho-L-aspartate => L-Aspartate 4-semialdehyde. L-Aspartate 4-semialdehyde + Orthophosphate + NADP+ <=> 4-Phospho-L-aspartate + NADPH + H+ (R02291, EC 1.2.1.11). Catalysed by aspartate-semialdehyde dehydrogenase: asd (OCA5_c02410).
Step 3: L-Aspartate 4-semialdehyde => (2S,4S)-4-Hydroxy-2,3,4,5-tetrahydrodipicolinate. L-Aspartate 4-semialdehyde + Pyruvate <=> (2S,4S)-4-Hydroxy-2,3,4,5-tetrahydrodipicolinate + H2O (R10147, EC 4.3.3.7). Catalysed by 4-hydroxy-tetrahydrodipicolinate synthase: dapA2 (OCA5_c21860), OCA5_c22890.
Step 4: (2S,4S)-4-Hydroxy-2,3,4,5-tetrahydrodipicolinate => 2,3,4,5-Tetrahydrodipicolinate. 2,3,4,5-Tetrahydrodipicolinate + NAD+ + H2O <=> (2S,4S)-4-Hydroxy-2,3,4,5-tetrahydrodipicolinate + NADH + H+ (R04198, EC 1.17.1.8). Catalysed by 4-hydroxy-tetrahydrodipicolinate reductase: dapB (OCA5_c01090). Alternatively: 2,3,4,5-Tetrahydrodipicolinate + NADP+ + H2O <=> (2S,4S)-4-Hydroxy-2,3,4,5-tetrahydrodipicolinate + NADPH + H+ (R04199, EC 1.17.1.8). Catalysed by 4-hydroxy-tetrahydrodipicolinate reductase: dapB.
Step 5: 2,3,4,5-Tetrahydrodipicolinate => N-Succinyl-2-L-amino-6-oxoheptanedioate. Succinyl-CoA + 2,3,4,5-Tetrahydrodipicolinate + H2O <=> CoA + N-Succinyl-2-L-amino-6-oxoheptanedioate (R04365, EC 2.3.1.117). Catalysed by 2,3,4,5-tetrahydropyridine-2,6-dicarboxylate N-succinyltransferase: dapD (OCA5_c06050).
Step 6: N-Succinyl-2-L-amino-6-oxoheptanedioate <=> N-Succinyl-LL-2,6-diaminoheptanedioate. N-Succinyl-LL-2,6-diaminoheptanedioate + 2-Oxoglutarate <=> N-Succinyl-2-L-amino-6-oxoheptanedioate + L-Glutamate (R04475, EC 2.6.1.17). Catalysed by acetylornithine/N-succinyldiaminopimelate aminotransferase: argD (OCA5_c32940); N-succinyldiaminopimelate aminotransferase: ybdL (OCA5_c15520).
Step 7: N-Succinyl-LL-2,6-diaminoheptanedioate => LL-2,6-Diaminoheptanedioate. N-Succinyl-LL-2,6-diaminoheptanedioate + H2O <=> Succinate + LL-2,6-Diaminoheptanedioate (R02734, EC 3.5.1.18). Catalysed by succinyl-diaminopimelate desuccinylase: dapE (OCA5_c06040), OCA5_c07620.
Step 8: LL-2,6-Diaminoheptanedioate <=> meso-2,6-Diaminoheptanedioate (R02735, EC 5.1.1.7). Catalysed by diaminopimelate epimerase: dapF (OCA5_c02550).
Step 9: meso-2,6-Diaminoheptanedioate => L-Lysine. meso-2,6-Diaminoheptanedioate <=> L-Lysine + CO2 (R00451, EC 4.1.1.20). Catalysed by diaminopimelate decarboxylase: lysA (OCA5_c31900).

Further reactions:
* meso-2,6-Diaminoheptanedioate => UDP-N-acetylmuramoyl-L-alanyl-gamma-D-glutamyl-meso-2,6-diaminopimelate. ATP + UDP-N-acetylmuramoyl-L-alanyl-D-glutamate + meso-2,6-Diaminoheptanedioate <=> ADP + Orthophosphate + UDP-N-acetylmuramoyl-L-alanyl-gamma-D-glutamyl-meso-2,6-diaminopimelate (R02788, EC 6.3.2.13). Catalysed by UDP-N-acetylmuramoyl-L-alanyl-D-glutamate--2,6-diaminopimelate ligase: murE (OCA5_c27320).
* UDP-N-acetylmuramoyl-L-alanyl-gamma-D-glutamyl-meso-2,6-diaminopimelate => UDP-N-acetylmuramoyl-L-alanyl-D-glutamyl-6-carboxy-L-lysyl-D-alanyl-D-alanine. ATP + UDP-N-acetylmuramoyl-L-alanyl-gamma-D-glutamyl-meso-2,6-diaminopimelate + D-Alanyl-D-alanine <=> ADP + Orthophosphate + UDP-N-acetylmuramoyl-L-alanyl-D-glutamyl-6-carboxy-L-lysyl-D-alanyl-D-alanine (R04617, EC 6.3.2.10). Catalysed by UDP-N-acetylmuramoyl-tripeptide--D-alanyl-D-alanine ligase: murF (OCA5_c27310).
* L-Homoserine <=> L-Aspartate 4-semialdehyde. L-Homoserine + NAD+ <=> L-Aspartate 4-semialdehyde + NADH + H+ (R01773, EC 1.1.1.3). Catalysed by homoserine dehydrogenase: hom (OCA5_c20100).
* L-Homoserine <=> L-Aspartate 4-semialdehyde. L-Homoserine + NADP+ <=> L-Aspartate 4-semialdehyde + NADPH + H+ (R01775, EC 1.1.1.3). Catalysed by homoserine dehydrogenase: hom.

Modules complete in this genome:
* Lysine biosynthesis, succinyl-DAP pathway, aspartate => lysine (M00016)
